Cardiolipin Biosynthesis CL(a-13:0/a-15:0/i-24:0/i-21:0)[rac] (SMP0361081, PW366903)

Organism: Homo sapiens
Category: Metabolite Pathway / Metabolic

Description
Cardiolipin (CL) is an important component of the inner mitochondrial membrane where it constitutes about 20% of the total lipid composition. It is essential for the optimal function of numerous enzymes that are involved in mitochondrial energy metabolism (Wikipedia). Cardiolipin biosynthesis occurs mainly in the mitochondria, but there also exists an alternative synthesis route for CDP-diacylglycerol that takes place in the endoplasmic reticulum. This second route may supplement this pathway. All membrane-localized enzymes are coloured dark green in the image. First, dihydroxyacetone phosphate (or glycerone phosphate) from glycolysis is used by the cytosolic enzyme glycerol-3-phosphate dehydrogenase [NAD(+)] to synthesize sn-glycerol 3-phosphate. Second, the mitochondrial outer membrane enzyme glycerol-3-phosphate acyltransferase esterifies an acyl-group to the sn-1 position of sn-glycerol 3-phosphate to form 1-acyl-sn-glycerol 3-phosphate (lysophosphatidic acid or LPA). Third, the enzyme 1-acyl-sn-glycerol-3-phosphate acyltransferase converts LPA into phosphatidic acid (PA or 1,2-diacyl-sn-glycerol 3-phosphate) by esterifying an acyl-group to the sn-2 position of the glycerol backbone. PA is then transferred to the inner mitochondrial membrane to continue cardiolipin synthesis. Fourth, magnesium-dependent phosphatidate cytidylyltransferase catalyzes the conversion of PA into CDP-diacylglycerol. Fifth, CDP-diacylglycerol--glycerol-3-phosphate 3-phosphatidyltransferase synthesizes phosphatidylglycerophosphate (PGP). Sixth, phosphatidylglycerophosphatase and protein-tyrosine phosphatase dephosphorylates PGP to form phosphatidylglycerol (PG). Last, cardiolipin synthase catalyzes the synthesis of cardiolipin by transferring a phosphatidyl group from a second CDP-diacylglycerol to PG. It requires a divalent metal cation cofactor.

Reactions among these elements
1. Dihydroxyacetone phosphate + NADH => Glycerol 3-phosphate + NAD; catalyst: Glycerol-3-phosphate dehydrogenase [NAD(+)], cytoplasmic (GPD1)
2. Anteisotridecanoyl-CoA + Glycerol 3-phosphate => Coenzyme A + LysoPA(a-13:0/0:0); catalyst: Glycerol-3-phosphate acyltransferase (GPAM)
3. LysoPA(a-13:0/0:0) + Anteisopentadecanoyl-CoA => PA(a-13:0/a-15:0) + Coenzyme A; catalyst: 1-Acyl-sn-glycerol-3-phosphate acyltransferase epsilon (AGPAT5)
4. Cytidine triphosphate + PA(a-13:0/a-15:0) => Pyrophosphate + CDP-DG(a-13:0/a-15:0); catalyst: Phosphatidate cytidylyltransferase 2 (CDS2)
5. CDP-DG(a-13:0/a-15:0) + Glycerol 3-phosphate => PGP(a-13:0/a-15:0) + Cytidine monophosphate; catalyst: CDP-diacylglycerol--glycerol-3-phosphate 3-phosphatidyltransferase, mitochondrial (PGS1)

Proteins
Glycerol-3-phosphate dehydrogenase [NAD(+)], cytoplasmic (GPD1, P21695); 1-Acyl-sn-glycerol-3-phosphate acyltransferase epsilon (AGPAT5, Q9NUQ2); Phosphatidate cytidylyltransferase 2 (CDS2, O95674); CDP-diacylglycerol--glycerol-3-phosphate 3-phosphatidyltransferase, mitochondrial (PGS1, Q32NB8); Phosphatidylglycerophosphatase and protein-tyrosine phosphatase 1 (PTPMT1, Q8WUK0); Cardiolipin synthase (CRLS1, Q9UJA2); Glycerol-3-phosphate acyltransferase

Genes in the diagram
GPAM

Metabolites
Anteisopentadecanoyl-CoA; Anteisotridecanoyl-CoA; CDP-DG(a-13:0/a-15:0); CDP-DG(i-24:0/i-21:0); Coenzyme A; Cytidine monophosphate; Cytidine triphosphate; Dihydroxyacetone phosphate; Glycerol 3-phosphate; Hydrogen Ion; LysoPA(a-13:0/0:0); NAD; NADH; PA(a-13:0/a-15:0); PG(16:0/16:0); PGP(a-13:0/a-15:0); Phosphate; Pyrophosphate; Water

References
PMID 16678169, PMID 21173190, PMID 22409430, PMID 16460752, PMID 24549054, PMID 7772607, PMID 14702039, PMID 17974005